# Teichoic acid biosynthesis - Streptococcus suis SC070731 (serotype 2)
KEGG pathway ssus00552
Organism: Streptococcus suis SC070731 (serotype 2) (Prokaryotes > Bacteria > Bacilli > Streptococcus)
Projected from a reference pathway through KEGG orthologs, so not all of it need apply to this organism.
Class: Metabolism > Glycan biosynthesis and metabolism

Teichoic acids (TAs) are a class of cell surface glycopolymers found in the cell wall of Gram-positive bacteria. They are anionic polymers consisting of glycerol phosphate (GroP) or ribitol phosphate (RboP) repeat units linked by phosphodiester bonds. There are two types of teichoic acids: wall teichoic acid (WTA), which is attached to peptidoglycan by a disaccharide linkage unit, and lipoteichoic acid (LTA), which is attached to the plasma membrane by the Glc-DAG anchor. The repat units of both WTA and LTA may further be modified by glycosyl residues and/or D-alanine esters, generating structural variations.

Reactions:
  di-trans,poly-cis-Undecaprenyl diphosphate => di-trans,poly-cis-Undecaprenyl phosphate. di-trans,poly-cis-Undecaprenyl diphosphate + H2O <=> di-trans,poly-cis-Undecaprenyl phosphate + Orthophosphate (R05627, EC 3.6.1.27). Catalysed by undecaprenyl-diphosphatase: NJAUSS_1732; undecaprenyl-diphosphatase: NJAUSS_1566.
  D-Alanine + (DAG)1 (Glc)2 (GlcNAc)1 (Gro)2 (*)1 (P)2 => (Ala)1 (DAG)1 (Glc)2 (GlcNAc)1 (Gro)2 (*)1 (P)2. ATP + D-Alanine + G13185 <=> AMP + Diphosphate + G13186 (R12812, EC 6.1.1.13). Catalysed by D-alanine--poly(phosphoribitol) ligase subunit 1: NJAUSS_0700; membrane protein involved in D-alanine export: NJAUSS_0701; D-alanine transfer protein: NJAUSS_0703; D-alanine--poly(phosphoribitol) ligase subunit 2: NJAUSS_0702.
  D-Alanine + (DAG)1 (Gal)2 (Glc)1 (Gro)2 (*)1 (P)2 => (Ala)1 (DAG)1 (Gal)2 (Glc)1 (Gro)2 (*)1 (P)2. ATP + D-Alanine + G13192 <=> AMP + Diphosphate + G13193 (R12904, EC 6.1.1.13). Catalysed by D-alanine--poly(phosphoribitol) ligase subunit 1: NJAUSS_0700; membrane protein involved in D-alanine export: NJAUSS_0701; D-alanine transfer protein: NJAUSS_0703; D-alanine--poly(phosphoribitol) ligase subunit 2: NJAUSS_0702.
  UDP-N-acetyl-D-glucosamine + di-trans,poly-cis-Undecaprenyl phosphate => N-Acetyl-alpha-D-glucosaminyl-diphospho-ditrans,octacis-undecaprenol. UDP-N-acetyl-D-glucosamine + di-trans,poly-cis-Undecaprenyl phosphate <=> N-Acetyl-alpha-D-glucosaminyl-diphospho-ditrans,octacis-undecaprenol + UMP (R12859, EC 2.7.8.33). Catalysed by UDP-GlcNAc:undecaprenyl-phosphate/decaprenyl-phosphate GlcNAc-1-phosphate transferase: NJAUSS_1730.
  D-Alanine + alpha-Glycosylated WTA => (Ala)1 (Glc)1 (GlcNAc)1 (Gro)2 (ManNAc)1 (*)1 (P)2 (PP-Und)1. ATP + D-Alanine + alpha-Glycosylated WTA <=> AMP + Diphosphate + G13180 (R12863, EC 6.1.1.13). Catalysed by D-alanine--poly(phosphoribitol) ligase subunit 1: NJAUSS_0700; membrane protein involved in D-alanine export: NJAUSS_0701; D-alanine transfer protein: NJAUSS_0703; D-alanine--poly(phosphoribitol) ligase subunit 2: NJAUSS_0702.
  D-Alanine + beta-Glycosylated WTA => (Ala)1 (Glc)1 (GlcNAc)1 (Gro)1 (ManNAc)1 (Rib-ol)2 (*)1 (P)3 (PP-Und)1. ATP + D-Alanine + beta-Glycosylated WTA <=> AMP + Diphosphate + G13171 (R12867, EC 6.1.1.13). Catalysed by D-alanine--poly(phosphoribitol) ligase subunit 1: NJAUSS_0700; membrane protein involved in D-alanine export: NJAUSS_0701; D-alanine transfer protein: NJAUSS_0703; D-alanine--poly(phosphoribitol) ligase subunit 2: NJAUSS_0702.
  D-Alanine + alpha-O-GlcNAcylated WTA => (Ala)1 (GlcNAc)2 (Gro)2 (ManNAc)1 (Rib-ol)1 (*)1 (P)3 (PP-Und)1. ATP + D-Alanine + alpha-O-GlcNAcylated WTA <=> AMP + Diphosphate + G13175 (R12871, EC 6.1.1.13). Catalysed by D-alanine--poly(phosphoribitol) ligase subunit 1: NJAUSS_0700; membrane protein involved in D-alanine export: NJAUSS_0701; D-alanine transfer protein: NJAUSS_0703; D-alanine--poly(phosphoribitol) ligase subunit 2: NJAUSS_0702.
  D-Alanine + beta-O-GlcNAcylated WTA => (Ala)1 (GlcNAc)2 (Gro)2 (ManNAc)1 (Rib-ol)1 (*)1 (P)3 (PP-Und)1. ATP + D-Alanine + beta-O-GlcNAcylated WTA <=> AMP + Diphosphate + G13177 (R12873, EC 6.1.1.13). Catalysed by D-alanine--poly(phosphoribitol) ligase subunit 1: NJAUSS_0700; membrane protein involved in D-alanine export: NJAUSS_0701; D-alanine transfer protein: NJAUSS_0703; D-alanine--poly(phosphoribitol) ligase subunit 2: NJAUSS_0702.
  D-Alanine + (GlcNAc)2 (Gro)2 (ManNAc)1 (Rib-ol)1 (*)1 (P)3 (PP-Und)1 => (Ala)1 (GlcNAc)2 (Gro)2 (ManNAc)1 (Rib-ol)1 (*)1 (P)3 (PP-Und)1. ATP + D-Alanine + G13178 <=> AMP + Diphosphate + G13179 (R12875, EC 6.1.1.13). Catalysed by D-alanine--poly(phosphoribitol) ligase subunit 1: NJAUSS_0700; membrane protein involved in D-alanine export: NJAUSS_0701; D-alanine transfer protein: NJAUSS_0703; D-alanine--poly(phosphoribitol) ligase subunit 2: NJAUSS_0702.
  Phosphatidylglycerol + Glc2-DAG => GroP-Glc2DAG. Phosphatidylglycerol + Glc2-DAG <=> 1,2-Diacyl-sn-glycerol + GroP-Glc2DAG (R12900, EC 2.7.8.20). Catalysed by lipoteichoic acid synthase: NJAUSS_1168.
  Phosphatidylglycerol + GroP-Glc2DAG => Polyglycerolphosphate lipoteichoic acid. n Phosphatidylglycerol + GroP-Glc2DAG <=> n 1,2-Diacyl-sn-glycerol + Polyglycerolphosphate lipoteichoic acid (R12901). Catalysed by lipoteichoic acid synthase: NJAUSS_1168.
  UDP-D-glucose + 1,2-Diacyl-sn-glycerol => alpha-Glc-DAG. UDP-D-glucose + 1,2-Diacyl-sn-glycerol <=> UDP + alpha-Glc-DAG (R12902, EC 2.4.1.337). Catalysed by 1,2-diacylglycerol 3-alpha-glucosyltransferase: NJAUSS_1261.
  Phosphatidylglycerol + GroP-Gal-Glc-DAG => Polyglycerolphosphate lipoteichoic acid. n Phosphatidylglycerol + GroP-Gal-Glc-DAG <=> n 1,2-Diacyl-sn-glycerol + Polyglycerolphosphate lipoteichoic acid (R12813). Catalysed by lipoteichoic acid synthase: NJAUSS_1168.

Other genes on the map:
  NJAUSS_1712: transcriptional regulator [K01005; EC 2.7.8.-]
  NJAUSS_0530: Cps2A [K01005; EC 2.7.8.-]
  NJAUSS_0560: transcriptional regulator [K01005; EC 2.7.8.-]
